Glutathione metabolism in an organism or community that the file does not name
Subsystem of bin_38 (msysbio/microbetag), a genome-scale metabolic model of an organism or community that the file does not name. It holds 6 reactions and 16 genes.
The model file names no subsystems; reactions are grouped by the subsystem or pathway that their identifiers have in BiGG, VMH, KEGG or MetaCyc, so a group may be only a fragment of its pathway.

1. gamma-L-Glutamyl-L-cysteine:glycine ligase (ADP-forming) (rxn00351_c0), EC 6.3.2.3
   ATP + Glycine + gamma-Glutamylcysteine -> ADP + Phosphate + GSH + H+  (cytosol)
   Genes: bin_38.peg.755

2. Glutathione:hydrogen-peroxide oxidoreductase (rxn00205_c0), EC 1.11.1.9
   H2O2 + 2 GSH -> Oxidized glutathione + 2 H2O  (cytosol)
   Genes: bin_38.peg.2648 or bin_38.peg.1457 or bin_38.peg.2952

3. glutathione:NADP+ oxidoreductase (rxn00086_c0), EC 1.6.4.2, 1.8.1.7
   NADP + 2 GSH <-> NADPH + H+ + Oxidized glutathione  (cytosol)
   Genes: bin_38.peg.2490

4. glutathione gamma-glutamylaminopeptidase (rxn00350_c0), EC 2.3.2.2, 3.4.19.13
   H2O + GSH <-> L-Glutamate + Cys-Gly  (cytosol)
   Genes: bin_38.peg.548 or bin_38.peg.4 or bin_38.peg.3219 or bin_38.peg.3001

5. L-Glutamate:L-cysteine gamma-ligase (ADP-forming) (rxn00646_c0), EC 6.3.2.2
   L-Glutamate + L-Cysteine + ATP -> ADP + Phosphate + H+ + gamma-Glutamylcysteine  (cytosol)
   Genes: bin_38.peg.3190

6. L-cysteinylglycine dipeptidase (rxn00650_c0), EC 3.4.11.1, 3.4.11.2, 3.4.11.23
   Cys-Gly + H2O <-> Glycine + L-Cysteine  (cytosol)
   Genes: bin_38.peg.3068 or bin_38.peg.3068 or bin_38.peg.1093 or bin_38.peg.2584 or bin_38.peg.2733 or bin_38.peg.277 or bin_38.peg.2749